Cardiolipin Biosynthesis CL(22:5(7Z,10Z,13Z,16Z,19Z)/18:0/16:1(9Z)/20:3(11Z,14Z,17Z)) (SMP0239082)

Organism: Homo sapiens
Category: Metabolite Pathway / Metabolic

Summary:
Cardiolipin (CL) is an important component of the inner mitochondrial membrane where it constitutes about 20% of the total lipid composition. It is essential for the optimal function of numerous enzymes that are involved in mitochondrial energy metabolism (Wikipedia). Cardiolipin biosynthesis occurs mainly in the mitochondria, but there also exists an alternative synthesis route for CDP-diacylglycerol that takes place in the endoplasmic reticulum. This second route may supplement this pathway. All membrane-localized enzymes are coloured dark green in the image. First, dihydroxyacetone phosphate (or glycerone phosphate) from glycolysis is used by the cytosolic enzyme glycerol-3-phosphate dehydrogenase [NAD(+)] to synthesize sn-glycerol 3-phosphate. Second, the mitochondrial outer membrane enzyme glycerol-3-phosphate acyltransferase esterifies an acyl-group to the sn-1 position of sn-glycerol 3-phosphate to form 1-acyl-sn-glycerol 3-phosphate (lysophosphatidic acid or LPA). Third, the enzyme 1-acyl-sn-glycerol-3-phosphate acyltransferase converts LPA into phosphatidic acid (PA or 1,2-diacyl-sn-glycerol 3-phosphate) by esterifying an acyl-group to the sn-2 position of the glycerol backbone. PA is then transferred to the inner mitochondrial membrane to continue cardiolipin synthesis. Fourth, magnesium-dependent phosphatidate cytidylyltransferase catalyzes the conversion of PA into CDP-diacylglycerol. Fifth, CDP-diacylglycerol--glycerol-3-phosphate 3-phosphatidyltransferase synthesizes phosphatidylglycerophosphate (PGP). Sixth, phosphatidylglycerophosphatase and protein-tyrosine phosphatase dephosphorylates PGP to form phosphatidylglycerol (PG). Last, cardiolipin synthase catalyzes the synthesis of cardiolipin by transferring a phosphatidyl group from a second CDP-diacylglycerol to PG. It requires a divalent metal cation cofactor.

Proteins:
Glycerol-3-phosphate dehydrogenase [NAD(+)], cytoplasmic (GPD1, P21695); 1-Acyl-sn-glycerol-3-phosphate acyltransferase epsilon (AGPAT5, Q9NUQ2); Phosphatidate cytidylyltransferase 2 (CDS2, O95674); CDP-diacylglycerol--glycerol-3-phosphate 3-phosphatidyltransferase, mitochondrial (PGS1, Q32NB8); Phosphatidylglycerophosphatase and protein-tyrosine phosphatase 1 (PTPMT1, Q8WUK0); Cardiolipin synthase (CRLS1, Q9UJA2); Glycerol-3-phosphate acyltransferase

Genes in the diagram:
GPAM

Metabolites:
CDP-DG(22:5(7Z,10Z,13Z,16Z,19Z)/18:0); Clupanodonoyl-CoA; Coenzyme A; Cytidine monophosphate; Cytidine triphosphate; Dihydroxyacetone phosphate; Glycerol 3-phosphate; Hydrogen Ion; LysoPA(22:5(7Z,10Z,13Z,16Z,19Z)/0:0); NAD; NADH; PA(22:5(7Z,10Z,13Z,16Z,19Z)/18:0); PG(16:0/16:0); PGP(22:5(7Z,10Z,13Z,16Z,19Z)/18:0); Phosphate; Pyrophosphate; Stearoyl-CoA; Water

Reactions among these elements:
1. Dihydroxyacetone phosphate + NADH => Glycerol 3-phosphate + NAD; enzyme: Glycerol-3-phosphate dehydrogenase [NAD(+)], cytoplasmic (GPD1)
2. Clupanodonoyl-CoA + Glycerol 3-phosphate => Coenzyme A + LysoPA(22:5(7Z,10Z,13Z,16Z,19Z)/0:0); enzyme: Glycerol-3-phosphate acyltransferase (GPAM)
3. LysoPA(22:5(7Z,10Z,13Z,16Z,19Z)/0:0) + Stearoyl-CoA => PA(22:5(7Z,10Z,13Z,16Z,19Z)/18:0) + Coenzyme A; enzyme: 1-Acyl-sn-glycerol-3-phosphate acyltransferase epsilon (AGPAT5)
4. Cytidine triphosphate + PA(22:5(7Z,10Z,13Z,16Z,19Z)/18:0) => Pyrophosphate + CDP-DG(22:5(7Z,10Z,13Z,16Z,19Z)/18:0); enzyme: Phosphatidate cytidylyltransferase 2 (CDS2)
5. CDP-DG(22:5(7Z,10Z,13Z,16Z,19Z)/18:0) + Glycerol 3-phosphate => PGP(22:5(7Z,10Z,13Z,16Z,19Z)/18:0) + Cytidine monophosphate; enzyme: CDP-diacylglycerol--glycerol-3-phosphate 3-phosphatidyltransferase, mitochondrial (PGS1)

References:
PMID 16678169, PMID 21173190, PMID 22409430, PMID 18238778, PMID 16460752, PMID 24549054, PMID 7772607, PMID 14702039, PMID 17974005